One subsystem of SRR9205756.asm1 (Gibbons-Lab/2021_microbiome_course_data), a genome-scale metabolic model of an organism or community that the file does not name: 6 reactions and 3 genes.
The model file names no subsystems; reactions are grouped by the subsystem or pathway that their identifiers have in BiGG, VMH, KEGG or MetaCyc, so a group may be only a fragment of its pathway.

reaction | equation | compartment | EC | gene rule | PMID
L-aminoadipate-semialdehyde dehydrogenase (NADH) | L 2 Aminoadipate 6 semialdehyde + H2O + NAD+ => L 2 Aminoadipate + 2 H+ + NADH | cytosol | 1.2.1.31 | - | -
2 aminoadipate transaminase | 2 Oxoadipate + L-Glutamate <=> L 2 Aminoadipate + 2-Oxoglutarate | cytosol | 2.6.1.39 | k141_26_227 | -
Glutaryl-CoA synthetase | ATP + CoA + Glutarate => ADP + Glutaryl-CoA mitochondria + Phosphate | cytosol | 6.2.1.6 | k141_91_151 | -
Glutaryl CoAdihydrolipoamide S succinyltransferase | S-Glutaryldihydrolipoamide + CoA <=> Dihydrolipoamide + Glutaryl-CoA mitochondria | cytosol | 2.3.1.61 | k141_42_31 | -
Glutaryl-CoA dehydrogenase (citosol) | FAD + Glutaryl-CoA mitochondria + H+ => Crotonoyl-CoA + CO2 + FADH2 | cytosol | 1.3.8.6, 1.3.99.7 | - | -
2 Oxoadipatelipoamde 2 oxidoreductase decarboxylating and acceptor succinylating | 2 Oxoadipate + H+ + Lipoamide => S-Glutaryldihydrolipoamide + CO2 | cytosol | 1.2.4.2 | k141_42_31 | -

Genes: k141_26_227, k141_91_151, k141_42_31

Subsystem: Lysine metabolism